Path2Models BMID000000141197: D-Alanine metabolism
Organism: Asticcacaulis excentricus (strain ATCC 15261 / DSM 4724 / VKM B-1370 / CB 48)
3 reactions and 5 genes.
The model assigns no subsystems; reactions are grouped by the KEGG pathway of their KEGG reaction, so a group may be only a fragment of its pathway. Arrows are two-way because the pipeline did not curate directions.

reaction | equation | compartment | EC | gene rule | PMID
MNXR614_i: D-alanine:D-alanine ligase (ADP-forming) | H(+) + D-alanyl-D-alanine + ADP + phosphate <-> 2 D-alanine zwitterion + ATP | intracellular | 6.3.2.4 | Astex_1862 or MetaCyc_GJ7A_1886_MONOMER | -
MNXR629_i: D-Alanine:2-oxoglutarate aminotransferase | pyruvate + D-glutamate <-> D-alanine zwitterion + 2-oxoglutarate | intracellular | 2.6.1.21 | Astex_2869 | -
MNXR626_i: alanine racemase | D-alanine zwitterion <-> L-alanine zwitterion | intracellular | 5.1.1.1 | Astex_1273 or MetaCyc_GJ7A_1290_MONOMER | -

Genes: Astex_1862, MetaCyc_GJ7A_1886_MONOMER, Astex_2869, Astex_1273, MetaCyc_GJ7A_1290_MONOMER